Biosynthesis of various plant secondary metabolites - Bacillus thuringiensis serovar finitimus YBT-020
KEGG pathway btf00999
Organism: Bacillus thuringiensis serovar finitimus YBT-020 (Prokaryotes > Bacteria > Bacilli > Bacillus)
Genes are placed on KEGG's reference pathway by orthology. The organism may not use every step.
Class: Metabolism > Biosynthesis of other secondary metabolites

Reactions:
* L-Methionine => S-Adenosyl-L-methionine. Orthophosphate + Diphosphate + S-Adenosyl-L-methionine <=> ATP + L-Methionine + H2O (R00177, EC 2.5.1.6). Catalysed by S-adenosylmethionine synthetase: YBT020_23490.
* 3-Dehydroshikimate => 3,5-Dehydroshikimate. 3-Dehydroshikimate + NADP+ <=> 3,5-Dehydroshikimate + NADPH + H+ (R12885, EC 1.1.1.25). Catalysed by shikimate dehydrogenase: aroE (YBT020_21350).

Compounds on the reference map, across all species:
S-Adenosyl-L-methionine; Acetyl-CoA; Oxaloacetate; L-Aspartate; L-Methionine; Phosphoenolpyruvate; L-Tryptophan; L-Phenylalanine; L-Tyrosine; Malonyl-CoA; Anthranilate; Agmatine; p-Coumaroyl-CoA; Chorismate; Prephenate; Caffeoyl-CoA; Geranylgeranyl diphosphate; Feruloyl-CoA; trans-Cinnamate; trans,trans-Farnesyl diphosphate; Indole; Shikimate; Coniferyl alcohol; Squalene; Bergaptol; Xanthotoxol; (S)-2,3-Epoxysqualene; 1-O-Galloyl-beta-D-glucose; 3-(2-Hydroxyphenyl)propanoate; Gallate; Scopolin; Bergapten; Scopoletin; trans-2-Hydroxycinnamate; Xanthotoxin; Isopimpinellin; Dihydrocoumarin; 3-Dehydroshikimate; 5-Hydroxyxanthotoxin; Indoleglycerol phosphate; p-Coumaroylagmatine; Pentagalloylglucose; DIMBOA-glucoside; trans-beta-D-Glucosyl-2-hydroxycinnamate; Nicotianamine; (+)-Pinoresinol; cis-2-Hydroxycinnamate; cis-beta-D-Glucosyl-2-hydroxycinnamate; Coumarin; Zeaxanthin; Dronabinol; Cannabidiol; Gramine; Hordatine A; Hordatine B; Crocetin; Crocin; beta-Amyrin; Echinocystic acid; Ginsenoside Rg1; Quillaic acid; Angelicin; Esculetin; Fraxetin; Marmesin; Psoralen; Scoparone; Umbelliferone; Deoxypodophyllotoxin; Dihydroanhydropodorhizol; Lariciresinol; Matairesinol; Cannabidiolic acid; Podophyllotoxin; 3-Hydroxyindolin-2-one; Indolin-2-one; 2'-Deoxymugineic acid; 3''-Deamino-3''-oxonicotianamine; Mugineic acid; 3-Epihydroxymugineic acid; 3-Epihydroxy-2'-deoxymugineic acid; HBOA; DIBOA; DIBOA-glucoside; Picrocrocin; Safranal; Oleanolic acid; trans-Crocetin (beta-D-glucosyl) (beta-D-gentibiosyl) ester; TRIBOA-glucoside; Isoscopoletin; Osthenol; Demethylsuberosin; Secoisolariciresinol; Feruloylagmatine; (+)-Columbianetin; Crocetin dialdehyde; (3S)-3-Hydroxycyclocitral; Dammarenediol-II; beta-D-Glucosyl crocetin; Bis(beta-D-glucosyl) crocetin; beta-D-Gentiobiosyl crocetin; Cannabigerolate; 3,5,7-Trioxododecanoyl-CoA; 2,4-Dihydroxy-6-pentylbenzoate; (-)-Lariciresinol; (-)-Pinoresinol; (+)-Secoisolariciresinol; Ginsenoside Rb1; Protopanaxadiol; Protopanaxatriol; Ginsenoside Rd; Ginsenoside Rg3; Ginsenoside F2; Ginsenoside F1; beta-Citraurin; Bursehernin; (-)-5'-Demethylyatein; Pluviatolide; 6-Hydroxyferuloyl-CoA; 3-(Aminomethyl)indole; (1H-Indol-3-yl)-N-methylmethanamine; Delta9-Tetrahydrocannabinolate; Sideretin; 2,4-Dihydroxycinnamoyl-CoA; Ginsenoside C-K; (20S)-Ginsenoside Rh2; Ginsenoside Rh1; Bergamottin; Epoxybergamottin; 6',7'-Dihydroxybergamottin; 3,5-Dehydroshikimate; 5,8-Dihydroxypsoralen; 8-Hydroxybergapten; 6,7,8-Trihydroxycoumarin; Quillaic acid 3-O-beta-D-glucuronide; Quillaic acid 3-O-beta-D-galactosyl-1,2-beta-D-glucuronide; Quillaic acid 3-O-beta-D-xylosyl-1,3-(beta-D-galactosyl-1,2)-beta-D-glucuronide; Quillaic acid 3-O-alpha-L-rhamnosyl-1,3-(beta-D-galactosyl-1,2)-beta-D-glucuronide; Quillaic acid 3-O-beta-D-xylosyl-1,3-(beta-D-galactosyl-1,2)-beta-D-glucuronide-28-O-beta-D-fucoside; Quillaic acid 3-O-alpha-L-rhamnosyl-1,3-(beta-D-galactosyl-1,2)-beta-D-glucuronide-28-O-beta-D-fucoside; Quillaic acid 3-O-beta-D-xylosyl-1,3-(beta-D-galactosyl-1,2)-beta-D-glucuronide-28-O-alpha-L-rhamnosyl-1,2-beta-D-fucoside; Quillaic acid 3-O-alpha-L-rhamnosyl-1,3-(beta-D-galactosyl-1,2)-beta-D-glucuronide-28-O-alpha-L-rhamnosyl-1,2-beta-D-fucoside; Quillaic acid 3-O-beta-D-xylosyl-1,3-(beta-D-galactosyl-1,2)-beta-D-glucuronide-28-O-beta-D-xylosyl-1,4-alpha-L-rhamnosyl-1,2-beta-D-fucoside; Quillaic acid 3-O-alpha-L-rhamnosyl-1,3-(beta-D-galactosyl-1,2)-beta-D-glucuronide-28-O-beta-D-xylosyl-1,4-alpha-L-rhamnosyl-1,2-beta-D-fucoside; Quillaic acid 3-O-beta-D-xylosyl-1,3-(beta-D-galactosyl-1,2)-beta-D-glucuronide-28-O-beta-D-xylosyl-1,3-beta-D-xylosyl-1,4-alpha-L-rhamnosyl-1,2-beta-D-fucoside; Quillaic acid 3-O-alpha-L-rhamnosyl-1,3-(beta-D-galactosyl-1,2)-beta-D-glucuronide-28-O-beta-D-xylosyl-1,3-beta-D-xylosyl-1,4-alpha-L-rhamnosyl-1,2-beta-D-fucoside; Quillaic acid 3-O-beta-D-xylosyl-1,3-(beta-D-galactosyl-1,2)-beta-D-glucuronide-28-O-beta-D-apiosyl-1,3-beta-D-xylosyl-1,4-alpha-L-rhamnosyl-1,2-beta-D-fucoside; Quillaic acid 3-O-alpha-L-rhamnosyl-1,3-(beta-D-galactosyl-1,2)-beta-D-glucuronide-28-O-beta-D-apiosyl-1,3-beta-D-xylosyl-1,4-alpha-L-rhamnosyl-1,2-beta-D-fucoside; Quillaic acid 3-O-beta-D-xylosyl-1,3-(beta-D-galactosyl-1,2)-beta-D-glucuronide 28-O-beta-D-apiosyl-1,3-beta-D-xylosyl-1,4-(beta-D-glucosyl-1,3)-alpha-L-rhamnosyl-1,2-(alpha-L-rhamnosyl-1,3)-4-O-acetyl-beta-D-fucoside

Related pathways:
* Glycolysis / Gluconeogenesis; Citrate cycle (TCA cycle); Cysteine and methionine metabolism; Phenylalanine, tyrosine and tryptophan biosynthesis; Terpenoid backbone biosynthesis
